Urea cycle in Homo sapiens
Subsystem of Results_IEM_Recon3DStar (opencobra/COBRA.papers), a genome-scale metabolic model of Homo sapiens. It holds 40 reactions and 24 genes.

- H2O + N2-Acetyl-L-ornithine → Acetate + Ornithine in the cytosol. Acetylornithine Deacetylase (EC 3.5.1.16), encoded by ACY1. PMID 2006156. tv rxn is now charge balanced; removed h - NCD
- H2O + N-acetyl-L-asparagine ⇌ Acetate + L-Asparagine in the cytosol. Aspartoacylase, encoded by ACY3. PMID 9210654, 9660774.
- Glycine + L-Arginine ⇌ Ornithine + Guanidinoacetate in the cytosol. Glycine Amidinotransferase, Cytosolic (EC 2.7.2.11), encoded by GATM. PMID 11432869, 12811560, 15383652. SAB This reaction represents the ATP driven secretion of glu from the cell.  It leaves out the vesicle because a compartment is not available for that. ATP demand is not known stoichiometrically.
- S-Adenosyl-L-methionine + Guanidinoacetate → H+ + S-Adenosyl-L-homocysteine + Creatine cytosol in the cytosol. Guanidinoacetate N-Methyltransferase, Cytosolic (EC 1.1.1.47), encoded by GAMT or GAMT. PMID 10349511, 12831846, 2156506.
- ATP + Creatine cytosol → H+ + ADP + Phosphocreatine in the cytosol. ATP Creatine Kinase, Cytosolic (EC 2.7.3.2), encoded by CKB or CKM. PMID 2883200, 3034271. kegg C02305 MJC SAB c
- Phosphocreatine → Phosphate + Creatinine in the cytosol. Creatinine Synthase, no gene assigned. PMID 12883891.
- Creatine cytosol [cytosol] → Creatine cytosol [mitochondrion]. Creatine Transport To/from Mitochondria via Diffusion, no gene assigned. PMID 14977199, 3896131.
- ATP + Creatine cytosol → H+ + ADP + Phosphocreatine in the mitochondrion. ATP Creatine Kinase (EC 2.7.3.2), encoded by CKMT1B or CKMT2 or CKMT1A. PMID 1917943, 2914937. kegg C02305 MJC
- Phosphocreatine [mitochondrion] → Phosphocreatine [cytosol]. Phosphocreatine Transport To/from Mitochondria via Diffusion (EC 3.1.4.4), no gene assigned. PMID 11481335, 8530346.
- H+ + Ornithine → CO2 + Putrescine in the cytosol. Ornithine Decarboxylase, encoded by ODC1.
- S-Adenosylmethioninamine + Putrescine → H+ + 5-Methylthioadenosine + Spermidine in the cytosol. Spermidine Synthase, encoded by SRM.
- S-Adenosylmethioninamine + Spermidine → H+ + Spermine + 5-Methylthioadenosine in the cytosol. Spermine Synthase (EC 1.15.1.1), encoded by SMS or SRM. PMID 12126755, 3476950, 9228011.
- Acetyl-CoA + Spermidine ⇌ H+ + Coenzyme A + N1-Acetylspermidine in the cytosol. Diamine N-Acetyltransferase, no gene assigned. PMID 10969042, 11384769, 11815627.
- Acetyl-CoA + Spermidine ⇌ H+ + Coenzyme A + N8-Acetylspermidine in the cytosol. RE1235C (EC 3.2.1.1), no gene assigned. PMID 385176, 8528071, 890964.
- Nicotinamide adenine dinucleotide + Spermidine ⇌ H+ + Nicotinamide adenine dinucleotide - reduced + N-[(E)-4-ammoniobutylidene]propane-1,3-diaminium in the cytosol. Deoxyhypusine Synthase (EC 1.1.1.1), no gene assigned. PMID 11454857.
- N-[(E)-4-ammoniobutylidene]propane-1,3-diaminium ⇌ 1 3 Diaminopropane + 1-pyrrolinium in the cytosol. Deoxyhypusine Synthase (EC 3.1.2.2), no gene assigned. PMID 10817395, 10944470, 11454857, 11673457. IT - fixed proton
- 4-Aminobutanal ⇌ H2O + 1-pyrrolinium in the cytosol. RE0691C, no gene assigned. PMID 10479480.
- H2O + L-Arginine → Urea + Ornithine in the mitochondrion. Arginase, Mitochondrial (EC 3.5.3.1), encoded by ARG2. PMID 9144563.
- Ornithine + Carbamoyl phosphate → H+ + Phosphate + L-Citrulline in the mitochondrion. Ornithine Carbamoyltransferase, Irreversible (EC 3.6.1.15), encoded by OTC. PMID 12234496, 12600208.
- 2-Oxoglutarate + Ornithine ⇌ L-Glutamate + L-Glutamate 5-semialdehyde in the mitochondrion. Ornithine Transaminase Reversible, Mitochondrial, encoded by OAT. PMID 1503811.
- H2O + Nicotinamide adenine dinucleotide + L-Glutamate 5-semialdehyde ⇌ 2 H+ + Nicotinamide adenine dinucleotide - reduced + L-Glutamate in the mitochondrion. L-Glutamate 5-Semialdehyde:NAD+ Oxidoreductase (EC 2.7.1.24), encoded by ALDH4A1. PMID 11923312, 11994049, 13163064, 15893380.
- L-Glutamate + Acetyl-CoA → H+ + Coenzyme A + N-Acetyl-L-glutamate in the mitochondrion. N-Acteylglutamate Synthase, Mitochondrial (EC 2.3.1.1), encoded by NAGS. PMID 12459178.
- L-Glutamate + ATP → ADP + L-Glutamate 5-phosphate in the mitochondrion. Glutamate 5-Kinase, Mitochondrial, encoded by ALDH18A1. PMID 10823827, 12845534. SAB based om PMID 10823827
- H+ + Nicotinamide adenine dinucleotide phosphate - reduced + L-Glutamate 5-phosphate → Nicotinamide adenine dinucleotide phosphate + Phosphate + L-Glutamate 5-semialdehyde in the mitochondrion. Glutamate-5-Semialdehyde Dehydrogenase, Mitochondrial (EC 2.4.1.38), encoded by ALDH18A1. PMID 12512857, 1903938, 3094506, 3144273, 9405390, 9435216. Keratan sulfate II biosynthesis NCD
- Urea [cytosol] ⇌ Urea [mitochondrion]. Urea Transport via Diffusion (EC 3.5.1.6), encoded by AQP9. PMID 10542323, 12450676.
- Flavin adenine dinucleotide oxidized + Sarcosine + 5,6,7,8-Tetrahydrofolate → Flavin adenine dinucleotide reduced + Glycine + 5,10-Methylenetetrahydrofolate in the mitochondrion. Sarcosine Dehydrogenase, Mitochondrial (EC 2.1.1.8), encoded by SARDH. PMID 7943261.
- H2O + CO2 + 2 ATP + Ammonium → 3 H+ + 2 ADP + Phosphate + Carbamoyl phosphate in the mitochondrion. Carbon-Dioxide:Ammonia Ligase (ADP-Forming, Carbamate-Phosphorylating) (EC 1.8.1.7), encoded by CPS1. PMID 10781871, 12821209, 237878, 31912, 4380255, 8981046, 9621574. IT - fixed proton
- Pyruvate + L-Glutamine → L-Alanine + 2-oxoglutaramate in the cytosol. L-Glutamine:Pyruvate Aminotransferase (EC 2.7.1.40), no gene assigned. PMID 1009117, 7154942.
- H2O + 2-oxoglutaramate → Ammonium + 2-Oxoglutarate in the cytosol. 2-Oxoglutaramate Amidohydrolase (EC 1.2.1.49), encoded by NIT2. PMID 20958, 4383524, 4391087, 6014, 7107625, 7107626, 7144586, 7763257, 7993370. IT added 2 protons (are there really 2 protons produced?)
- 2-Oxoglutarate + (S)-2-Aminobutanoate ⇌ 2-Oxobutanoate + L-Glutamate in the cytosol. Alanine Transaminase, no gene assigned. PMID 10556560, 8891913.
- Pyruvate + L-Glutamine → L-Alanine + 2-oxoglutaramate in the mitochondrion. L-Glutamine:Pyruvate Aminotransferase (EC 3.4.11.4), no gene assigned. PMID 1968061, 3511062.
- H2O + 2-oxoglutaramate → 2-Oxoglutarate + Ammonium in the mitochondrion. 2-Oxoglutaramate Amidohydrolase (EC 3.1.2.1), encoded by NIT2. PMID 11322891, 12545200, 16951743, 34392, 6151837, 7696329.
- H2O + O2 + Spermine C10H30N4 → Ammonium + Hydrogen peroxide + Spermine monoaldehyde in the d. RE0688E, encoded by AOC1. PMID 10479480.
- H2O + O2 + Spermine monoaldehyde → Ammonium + Hydrogen peroxide + Spermine dialdehyde in the d. RE0827E, encoded by AOC1. PMID 10479480.
- H2O + O2 + Spermidine → Ammonium + Hydrogen peroxide + Spermidine monoaldehyde 2 in the d. RE0689E, encoded by AOC1. PMID 10479480.
- H2O + O2 + Spermidine monoaldehyde 2 → Ammonium + Hydrogen peroxide + Spermidine dialdehyde in the d. RE0690E, encoded by AOC1. PMID 10479480.
- H2O + O2 + Spermidine → Ammonium + Hydrogen peroxide + Spermidine monoaldehyde 1 in the d. RE0828E (EC 3.1.2.2), encoded by AOC1. PMID 10092594, 10578051, 16103133, 16940157, 9153233.
- H2O + O2 + Spermidine monoaldehyde 1 → Ammonium + Hydrogen peroxide + Spermidine dialdehyde in the d. RE3367E (EC 1.14.14.1), encoded by AOC1. PMID 8651708.
- H2O + L-Arginine → Ornithine + Urea in the cytosol. Arginase, encoded by ARG1 or ARG2.
- L-Glutamate 5-semialdehyde → H2O + H+ + 1-Pyrroline-5-carboxylate in the cytosol. L-Glutamate 5-Semialdehyde Dehydratase (Spontaneous), no gene assigned.